One subsystem of SRR22360824_bin.10 (ParkinsonLab/Chicken_microbiome), a genome-scale metabolic model of an organism or community that the file does not name: 6 reactions and 1 gene.

- H2O + NAD + p-Hydroxybenzaldehyde ⇌ 2 H+ + NADH + 4-Hydroxybenzoate in the cytosol. 4-hydroxybenzaldehyde:NAD+ oxidoreductase (EC 1.2.1.28), encoded by k141_84490_3628_2354. KEGG R01293; MetaNetX MNXR105209.
- H2O + NAD + Benzaldehyde ⇌ 2 H+ + NADH + Benzoate in the cytosol. Benzaldehyde:NAD+ oxidoreductase (EC 1.2.1.28), encoded by k141_84490_3628_2354. KEGG R01419, R01486; MetaNetX MNXR96365.
- H2O + NADP + p-Tolualdehyde ⇌ 2 H+ + NADPH + Toluate in the cytosol. p-Methylbenzaldehyde:NADP+ oxidoreductase (EC 1.2.1.7), encoded by k141_84490_3628_2354. KEGG R05289; MetaNetX MNXR109459.
- H2O + NADP + o-Tolualdehyde ⇌ 2 H+ + NADPH + o-Toluate in the cytosol. rxn03934 (EC 1.2.1.7), encoded by k141_84490_3628_2354. KEGG R05663; MetaNetX MNXR109745.
- H2O + NADP + m-Tolualdehyde ⇌ 2 H+ + NADPH + m-toluate in the cytosol. rxn03935 (EC 1.2.1.7), encoded by k141_84490_3628_2354. KEGG R05664; MetaNetX MNXR109746.
- H2O + NAD + 3-Hydroxybenzaldehyde ⇌ 2 H+ + NADH + 3-Hydroxybenzoate in the cytosol. 3-hydroxybenzaldehyde:NAD+ oxidoreductase (EC 1.2.1.28), encoded by k141_84490_3628_2354. KEGG R07667; MetaNetX MNXR111262.

Subsystem: D-phenylglycine degradation